AGORA2 Bacteroides vulgatus ERR1022358: Citric acid cycle
Organism: Bacteroides vulgatus ERR1022358
16 reactions and 14 genes.

1. aconitase (half-reaction A, Citrate hydro-lyase), EC 4.2.1.3
   Citrate <=> cis-Aconitate + H2O  (cytosol)
   Genes: unknown gene and ERR1022358.contigs.RAST.CDS.2576

2. aconitase (half-reaction B, Isocitrate hydro-lyase), EC 4.2.1.3
   cis-Aconitate + H2O <=> Isocitrate  (cytosol)
   Genes: ERR1022358.contigs.RAST.CDS.2576 and unknown gene

3. isocitrate dehydrogenase NAD, EC 1.1.1.41
   Isocitrate + NAD+ <=> 2-Oxoglutarate + CO2 + NADH  (cytosol)

4. isocitrate dehydrogenase (NADP), EC 1.1.1.42
   Isocitrate + NADP+ <=> 2-Oxoglutarate + CO2 + NADPH  (cytosol)

5. 2-oxoglutarate synthase (rev), EC 1.2.7.3
   CO2 + Reduced ferredoxin + Succinyl-CoA <=> 2-Oxoglutarate + CoA + Oxidized ferredoxin + H+  (cytosol)
   Genes: (ERR1022358.contigs.RAST.CDS.2916 or ERR1022358.contigs.RAST.CDS.4378) or ERR1022358.contigs.RAST.CDS.2919 or (ERR1022358.contigs.RAST.CDS.4379 or ERR1022358.contigs.RAST.CDS.2918) or ERR1022358.contigs.RAST.CDS.2915

6. Oxaloacetate synthase, reversible, EC 2.3.3.1, 2.3.3.3, 4.1.3.7
   Citrate + CoA + H+ <=> Acetyl-CoA + H2O + Oxaloacetate  (cytosol)
   Genes: ERR1022358.contigs.RAST.CDS.2574

7. Malate Dehydrogenase, EC 1.1.1.299, 1.1.1.37
   L-malate + NAD+ <=> H+ + NADH + Oxaloacetate  (cytosol)
   Genes: ERR1022358.contigs.RAST.CDS.822 or ERR1022358.contigs.RAST.CDS.1141

8. phosphoenolpyruvate carboxykinase, EC 4.1.1.49
   ATP + Oxaloacetate <=> ADP + CO2 + Phosphoenolpyruvate  (cytosol)
   Genes: ERR1022358.contigs.RAST.CDS.615

9. succinate dehyrdogenase, EC 1.3.99.1
   FADH2 + Ubiquinone-8 <=> FAD + Ubiquinol-8  (cytosol)
   Genes: ERR1022358.contigs.RAST.CDS.3531 and ERR1022358.contigs.RAST.CDS.3530

10. fumarate reductase, EC 1.3.99.1
   Fumarate + Menaquinol 8 => Menaquinone 8 + Succinate  (cytosol)
   Genes: ERR1022358.contigs.RAST.CDS.3530 or (ERR1022358.contigs.RAST.CDS.3531 and ERR1022358.contigs.RAST.CDS.3530)

11. succinate dehydrogenase, EC 1.3.5.2
   FAD + Succinate <=> FADH2 + Fumarate  (cytosol)
   Genes: unknown gene and ERR1022358.contigs.RAST.CDS.3530 and ERR1022358.contigs.RAST.CDS.3531

12. fumarate reductase, EC 1.3.99.1
   2-Demethylmenaquinol 8 + Fumarate => 2-Demethylmenaquinone 8 + Succinate  (cytosol)
   Genes: ERR1022358.contigs.RAST.CDS.3530 or (ERR1022358.contigs.RAST.CDS.3530 and ERR1022358.contigs.RAST.CDS.3531)

13. succinate dehydrogenase (irreversible), EC 1.3.5.2
   Ubiquinone-8 + Succinate => Fumarate + Ubiquinol-8  (cytosol)
   Genes: ERR1022358.contigs.RAST.CDS.3530 or (ERR1022358.contigs.RAST.CDS.3531 and ERR1022358.contigs.RAST.CDS.3530)

14. fumarate reductase, EC 1.3.99.1
   Fumarate + Ubiquinol-8 => Ubiquinone-8 + Succinate  (cytosol)

15. succinyl-CoA synthetase (ADP-forming), EC 6.2.1.5
   ATP + CoA + Succinate <=> ADP + phosphate + Succinyl-CoA  (cytosol)

16. Fumarase, EC 4.2.1.2
   Fumarate + H2O <=> L-malate  (cytosol)
   Genes: ERR1022358.contigs.RAST.CDS.2680

Genes: ERR1022358.contigs.RAST.CDS.2576, ERR1022358.contigs.RAST.CDS.3530, ERR1022358.contigs.RAST.CDS.3531, ERR1022358.contigs.RAST.CDS.2680, ERR1022358.contigs.RAST.CDS.822, ERR1022358.contigs.RAST.CDS.1141, ERR1022358.contigs.RAST.CDS.2574, ERR1022358.contigs.RAST.CDS.2916, ERR1022358.contigs.RAST.CDS.4378, ERR1022358.contigs.RAST.CDS.2919, ERR1022358.contigs.RAST.CDS.4379, ERR1022358.contigs.RAST.CDS.2918, ERR1022358.contigs.RAST.CDS.2915, ERR1022358.contigs.RAST.CDS.615